GCA_025147485.1 (dienerlab/2026_strain_course): glycogen biosynthesis I (from ADP-D-Glucose)
Organism: an organism or community that the file does not name
7 reactions and 2 genes.

reaction | equation | compartment | EC | gene rule | PMID
rxn00704_c0: alpha-D-Glucose 1-phosphate 1,6-phosphomutase | Glucose-1-phosphate <=> D-glucose-6-phosphate | cytosol | 5.4.2.2 | CP102263_1_3243 | -
rxn00778_c0: D-Ribose 1,5-phosphomutase | Ribose 1-phosphate <=> ribose-5-phosphate | cytosol | 5.4.2.2 | CP102263_1_3243 | -
rxn02379_c0: alpha-D-Hexose 1-phosphate 1,6-phosphomutase | alpha-D-Hexose 1-phosphate <=> alpha-D-Hexose 6-phosphate | cytosol | 5.4.2.2 | CP102263_1_3243 | -
rxn08605_c0: 1,4-alpha-glucan branching enzyme (glycogen -> bglycogen) | branching glycogen => Glycogen | cytosol | 2.4.1.18 | CP102263_1_2911 | -
rxn09399_c0: 1,4-alpha-glucan branching enzyme | Amylose <=> Glycogen | cytosol | 2.4.1.18 | CP102263_1_2911 | -
rxn12204_c0: alpha-D-glucose 1,6-phosphomutase | Glucose-1-phosphate <=> beta-D-Glucose 6-phosphate | cytosol | 5.4.2.2 | CP102263_1_3243 | -
rxn15115_c0: D-Ribose 1,5-phosphomutase | Ribose 1-phosphate <=> alpha-D-Ribose 5-phosphate | cytosol | 5.4.2.2 | CP102263_1_3243 | -